Cysteine and methionine metabolism in Homo sapiens
Subsystem of blankName (saracardoso/Metabolic_Models), a genome-scale metabolic model of Homo sapiens. It holds 40 reactions and 39 genes.

1. MAR03877, EC 3.3.1.1
   H2O + SAH -> adenosine + homocysteine  (cytosol)
   Genes: AHCY or AHCYL2 or AHCYL1
   Evidence: PMID 8093102

2. MAR03879, EC 4.2.1.22
   homocysteine + serine -> H2O + L-cystathionine  (cytosol)
   Genes: CBS
   Evidence: PMID 681363

3. MAR03881, EC 4.4.1.1
   H2O + L-cystathionine -> 2-oxobutyrate + cysteine + H+ + NH3  (cytosol)
   Genes: CTH
   Evidence: PMID 10212249, 629532 Closed in the default model.

4. MAR03912, EC 2.6.1.1, 2.6.1.3
   AKG + cysteine <-> glutamate + mercaptopyruvate  (cytosol)
   Genes: GOT1 or GOT2
   Evidence: PMID 7426616, 7719646

5. MAR05391, EC 2.6.1.5
   4-methylthio-2-oxobutanoic acid + glutamate -> AKG + methionine  (cytosol)
   Genes: TAT Closed in the default model.

6. MAR08066, EC 2.6.1.1, 2.6.1.3
   3-sulfopyruvate + glutamate <-> AKG + L-cysteate  (cytosol)
   Genes: GOT1 or GOT2

7. MAR03875, EC 2.5.1.6
   ATP + H2O + methionine -> Pi + PPi + SAM  (cytosol)
   Genes: MAT2B or MAT1A or MAT2A
   Evidence: PMID 7213623

8. MAR05390, EC 1.4.3.2
   H2O + methionine + O2 -> 4-methylthio-2-oxobutanoic acid + H+ + H2O2 + NH3  (cytosol)
   Genes: IL4I1

9. Methionine Transaminase, EC 3.1.1.3
   methionine + pyruvate -> alanine + 4-Methyl-Thio-Oxo-Butyrate  (cytosol)
   Evidence: PMID 1770796, 3689352, 7848263, 619045 Closed in the default model.

10. Methionine Decarboxylase, EC 3.1.1.3
   H+ + 4-Methyl-Thio-Oxo-Butyrate -> CO2 + 3-Methyl-Thio-Propionate  (cytosol)
   Evidence: PMID 100496, 619045 Closed in the default model.

11. MAR03928, EC 2.8.1.2
   H+ + mercaptopyruvate + sulfite -> H2S2O3 + pyruvate  (cytosol)
   Genes: MPST or TST
   Evidence: PMID 1953758, 851908

12. L-Cysteine L-Homocysteine-Lyase (Deaminating), EC 4.4.1.1
   cysteine + H2O <-> H+ + H2S + NH4+ + pyruvate  (cytosol)
   Genes: CTH
   Evidence: PMID 10212249, 629532

13. MAR04323, EC 4.2.1.22
   H+ + H2S + serine -> cysteine + H2O  (cytosol)
   Genes: CBS
   Evidence: PMID 681363 Closed in the default model.

14. MAR03995, EC 1.8.1.9
   cystine + H+ + NADPH <-> 2 cysteine + NADP+  (cytosol)
   Genes: ATG9B or TXNRD2 or TXNRD3 or TXNRD1
   Evidence: PMID 18042542

15. MAR04302, EC 4.4.1.1, 4.4.1.8
   cysteine + H2O -> 2 H+ + H2S + NH3 + pyruvate  (cytosol)
   Genes: CTH
   Evidence: PMID 10212249, 629532 Closed in the default model.

16. MAR08685
   3-mercaptolactate + cysteine + NAD+ -> 3-mercaptolactate-cysteine-disulfide + H+ + NADH  (cytosol) Closed in the default model.

17. Formation of Sulfocysteine
   cysteine + H+ + sulfite -> S-Sulfo-L-Cysteine  (cytosol)
   Evidence: PMID 2621485 Closed in the default model.

18. MAR06515, EC 2.8.1.2
   mercaptopyruvate + sulfite -> pyruvate + thiosulfate  (cytosol)
   Genes: MPST or TST

19. MAR06518, EC 2.8.1.2
   hydrogen-cyanide + mercaptopyruvate -> H+ + pyruvate + thiocyanate  (cytosol)
   Genes: MPST or TST

20. MAR03917, EC 2.1.1.13
   5-methyl-THF + homocysteine -> H+ + methionine + THF  (cytosol)
   Genes: MTR
   Evidence: PMID 7961628, 9013615

21. MAR03920, EC 3.1.1.2
   H2O + homocysteine-thiolactone <-> H+ + homocysteine  (cytosol)
   Genes: PON1 or PON3 or PON2
   Evidence: PMID 12234471, 11226414

22. Formation of Homocystine
   2 GSH + L-Homocystine <-> GSSG + 2 homocysteine  (cytosol)
   Evidence: PMID 6808450, 24302617

23. MAR03919, EC 3.5.1.14
   H2O + N-acetylmethionine -> acetate + methionine  (cytosol)
   Genes: ABHD14A-ACY1 or ACY1
   Evidence: PMID 9518469 Closed in the default model.

24. MAR03996, EC 1.8.1.6
   cystine + H+ + NADH -> 2 cysteine + NAD+  (cytosol) Closed in the default model.

25. MAR05381
   PAPS + thioredoxin -> 2 H+ + oxidized thioredoxin + PAP + sulfite  (cytosol)
   Genes: SULT1A3

26. MAR05385, EC 5.3.1.23
   methylthioribose-1p -> S-methyl-5-thio-D-ribulose-1-phosphate  (cytosol)
   Genes: MRI1

27. MAR05386, EC 4.2.1.109
   S-methyl-5-thio-D-ribulose-1-phosphate -> 2,3-diketo-5-methylthiopentyl-1-phosphate + H2O  (cytosol)
   Genes: APIP

28. Acireductone Synthase, EC 3.1.3.77
   2,3-diketo-5-methylthiopentyl-1-phosphate + H2O -> 1,2-dihydroxy-5-(methylthio)pent-1-en-3-one + Pi  (cytosol)
   Genes: ENOPH1
   Evidence: PMID 21749716

29. Acireductone Dixoygenase 1, EC 1.13.11.54
   1,2-dihydroxy-5-(methylthio)pent-1-en-3-one + O2 -> 4-methylthio-2-oxobutanoic acid + formate + 2 H+  (cytosol)
   Genes: ADI1
   Evidence: PMID 21749716

30. MAR05418, EC 2.3.1.1
   CoA + H+ + N-acetylmethionine -> acetyl-CoA + methionine  (mitochondria)
   Genes: NAGS
   Evidence: PMID 12594532, 12459178 Closed in the default model.

31. MAR05419, EC 2.3.1.1
   CoA + H+ + N-acetyl-L-cysteine <-> acetyl-CoA + cysteine  (mitochondria)
   Genes: NAGS
   Evidence: PMID 8898873, 7126172

32. MAR06519, EC 1.1.1.27
   3-mercaptolactate + NAD+ -> H+ + mercaptopyruvate + NADH  (cytosol)
   Genes: LDHB or UEVLD or LDHC or LDHAL6A or LDHAL6B Closed in the default model.

33. MAR06520, EC 2.8.1.1
   hydrogen-cyanide + thiosulfate <-> H+ + sulfite + thiocyanate  (mitochondria)
   Genes: MPST or TST
   Evidence: PMID 1953758, 9070219

34. MAR04189, EC 1.8.3.1
   H2O + O2 + sulfite -> H2O2 + sulfate  (mitochondria)
   Genes: SUOX
   Evidence: PMID 12763039, 16475804, 17459792

35. MAR08062
   dehydroalanine + NADPH + PAPS -> L-cysteate + NADP+ + PAP  (cytosol)
   Genes: SULT1A3

36. MAR08068, EC 1.1.1.37
   (S)-3-sulfolactate + NAD+ <-> 3-sulfopyruvate + H+ + NADH  (cytosol)
   Genes: MDH1 or MDH1B

37. MAR08069, EC 1.1.1.37
   (S)-3-sulfolactate + NAD+ <-> 3-sulfopyruvate + H+ + NADH  (mitochondria)
   Genes: MDH2

38. MAR08067, EC 2.6.1.1, 2.6.1.3
   3-sulfopyruvate + glutamate <-> AKG + L-cysteate  (mitochondria)
   Genes: GOT2

39. MAR08682
   cystine + 2 GSH -> 2 cysteine + GSSG  (cytosol) Closed in the default model.

40. Hypotaurine Oxidase, Extracellular
   O2 + 2 hypotaurine -> 2 taurine  (extracellular) Closed in the default model.

Genes: MAT2B, MAT1A, MAT2A, AHCY, AHCYL2, AHCYL1, CBS, CTH, GOT1, GOT2, MTR, ABHD14A-ACY1, ACY1, PON1, PON3, PON2, MPST, TST, ATG9B, TXNRD2, TXNRD3, TXNRD1, SUOX, SULT1A3, MRI1, APIP, ENOPH1, ADI1, IL4I1, TAT, NAGS, LDHB, UEVLD, LDHC, LDHAL6A, LDHAL6B, MDH1, MDH1B, MDH2